Alanine, aspartate and glutamate metabolism in Bacteroides thetaiotaomicron
Subsystem of . (ModelSEED/MicrobiomeNotebooks), a genome-scale metabolic model of Bacteroides thetaiotaomicron. It holds 20 reactions and 44 genes.
The model file names no subsystems; reactions are grouped by the subsystem or pathway that their identifiers have in BiGG, VMH, KEGG or MetaCyc, so a group may be only a fragment of its pathway.

reaction | equation | compartment | EC | gene rule | PMID
Carbon-dioxide:ammonia ligase (ADP-forming,carbamate-phosphorylating) | H2O + 2 ATP + CO2 + NH3 → 2 ADP + Phosphate + 3 H+ + Carbamoylphosphate | cytosol | 6.3.4.16, 6.3.4.16- | DOAHDM_16800 | -
(S)-1-pyrroline-5-carboxylate:NADP+ oxidoreductase | 2 H2O + NADP + 1-Pyrroline-5-carboxylate ⇌ NADPH + L-Glutamate + H+ | cytosol | 1.5.1.12 | DOAHDM_05095 | -
L-Alanine:2-oxoglutarate aminotransferase | 2-Oxoglutarate + L-Alanine ⇌ Pyruvate + L-Glutamate | cytosol | 2.6.1.2 | DOAHDM_21560 | -
L-Alanine:NAD+ oxidoreductase (deaminating) | H2O + NAD + L-Alanine ⇌ NADH + NH3 + Pyruvate + H+ | cytosol | 1.4.1.1 | DOAHDM_21950 | -
L-glutamine:D-fructose-6-phosphate isomerase (deaminating) | L-Glutamine + D-fructose-6-phosphate ⇌ L-Glutamate + D-Glucosamine phosphate | cytosol | 2.6.1.16 | DOAHDM_16620 | -
L-Glutamate:NAD+ oxidoreductase (deaminating) | H2O + NAD + L-Glutamate ⇌ NADH + NH3 + 2-Oxoglutarate + H+ | cytosol | 1.4.1.2, 1.4.1.3, 1.4.1.4 | DOAHDM_24115 or DOAHDM_24130 | -
L-Glutamate:NADP+ oxidoreductase (deaminating) | H2O + NADP + L-Glutamate ⇌ NADPH + NH3 + 2-Oxoglutarate + H+ | cytosol | 1.4.1.3, 1.4.1.4 | DOAHDM_24115 or DOAHDM_24130 or DOAHDM_16610 or DOAHDM_06400 or DOAHDM_07820 or DOAHDM_08700 or DOAHDM_16615 or DOAHDM_16765 | -
L-Aspartate:2-oxoglutarate aminotransferase | 2-Oxoglutarate + L-Aspartate ⇌ L-Glutamate + Oxaloacetate | cytosol | 2.6.1.1 | DOAHDM_01400 or DOAHDM_06455 or DOAHDM_08210 or DOAHDM_09365 or DOAHDM_17240 or DOAHDM_21560 or DOAHDM_09365 | -
L-Glutamate:ammonia ligase (ADP-forming) | ATP + NH3 + L-Glutamate → ADP + Phosphate + L-Glutamine + H+ | cytosol | 6.3.1.2 | DOAHDM_11460 or DOAHDM_17885 or DOAHDM_11460 or DOAHDM_16565 or DOAHDM_17885 or DOAHDM_16565 | -
L-aspartate:L-glutamine amido-ligase (AMP-forming) | H2O + ATP + L-Aspartate + L-Glutamine → PPi + AMP + L-Glutamate + 2 H+ + L-Asparagine | cytosol | 6.3.5.4 | DOAHDM_16605 | -
L-glutamate 1-carboxy-lyase (4-aminobutanoate-forming) | L-Glutamate + H+ → CO2 + GABA | cytosol | 4.1.1.15 | DOAHDM_02215 | -
L-Glutamate:NADP+ oxidoreductase (transaminating) | NADP + 2 L-Glutamate ⇌ NADPH + 2-Oxoglutarate + L-Glutamine + H+ | cytosol | 1.4.1.13 | DOAHDM_16610 and (DOAHDM_06400 or DOAHDM_07820 or DOAHDM_08700 or DOAHDM_16615 or DOAHDM_16765) | -
L-Glutamine amidohydrolase | H2O + L-Glutamine → NH3 + L-Glutamate | cytosol | 3.5.1.2, 3.5.1.38, 6.3.5.4 | (DOAHDM_09015 or DOAHDM_16635) and (DOAHDM_02220 or DOAHDM_06975 or DOAHDM_06995 or DOAHDM_07045 or DOAHDM_07100 or DOAHDM_07145 or DOAHDM_07215 or DOAHDM_07320) and DOAHDM_14880 and DOAHDM_16630 | -
L-Asparagine amidohydrolase | H2O + L-Asparagine → NH3 + L-Aspartate | cytosol | 3.5.1.1, 3.5.1.38 | DOAHDM_03200 or DOAHDM_01345 or DOAHDM_16490 | -
L-Aspartic acid:oxygen oxidoreductase (deaminating) | H2O + O2 + L-Aspartate → NH3 + H2O2 + Oxaloacetate | cytosol | 1.4.3.16, 1.4.3.2 | DOAHDM_05465 | -
L-Aspartate:ammonia ligase (AMP-forming) | ATP + NH3 + L-Aspartate → PPi + AMP + 2 H+ + L-Asparagine | cytosol | 6.3.1.1, 6.3.5.4 | DOAHDM_24955 | -
L-aspartate 4-carboxy-lyase (L-alanine-forming) | L-Aspartate + H+ → CO2 + L-Alanine | cytosol | 4.1.1.12 | DOAHDM_17620 | -
L-Citrulline:L-aspartate ligase (AMP-forming) | ATP + L-Aspartate + Citrulline → PPi + AMP + 2 H+ + L-Argininosuccinate | cytosol | 6.3.4.5 | DOAHDM_08445 | -
2-(Nomega-L-arginino)succinate arginine-lyase (fumarate-forming) | L-Argininosuccinate ⇌ L-Arginine + Fumarate | cytosol | 4.3.2.1 | DOAHDM_08275 | -
L-Aspartate ammonia-lyase | L-Aspartate ⇌ NH3 + Fumarate | cytosol | 3.5.1.38, 4.3.1.1 | DOAHDM_03190 | -

Genes: DOAHDM_05465, DOAHDM_16605, DOAHDM_21560, DOAHDM_08275, DOAHDM_24955, DOAHDM_16620, DOAHDM_24115, DOAHDM_24130, DOAHDM_11460, DOAHDM_17885, DOAHDM_16565, DOAHDM_16800, DOAHDM_09015, DOAHDM_16635, DOAHDM_02220, DOAHDM_06975, DOAHDM_06995, DOAHDM_07045, DOAHDM_07100, DOAHDM_07145, DOAHDM_07215, DOAHDM_07320, DOAHDM_14880, DOAHDM_16630, DOAHDM_16610, DOAHDM_06400, DOAHDM_07820, DOAHDM_08700, DOAHDM_16615, DOAHDM_16765, DOAHDM_21950, DOAHDM_01400, DOAHDM_06455, DOAHDM_08210, DOAHDM_09365, DOAHDM_17240, DOAHDM_17620, DOAHDM_02215, DOAHDM_08445, DOAHDM_03200, DOAHDM_01345, DOAHDM_16490, DOAHDM_03190, DOAHDM_05095